One subsystem of F_prausnitzii_A2165 (cumbof/muODE), a genome-scale metabolic model of an organism or community that the file does not name: 24 reactions and 14 genes.

1. (S)-malate:NAD+ oxidoreductase (decarboxylating), EC 1.1.1.38
   NAD + L-Malate → CO2 + Pyruvate + NADH  (cytosol)
   Genes: CP022479_1_1149

2. ATP:pyruvate,water phosphotransferase, EC 2.7.9.2
   H2O + Pyruvate + ATP → Phosphate + 3 H+ + AMP + Phosphoenolpyruvate  (cytosol)

3. ATP:oxaloacetate carboxy-lyase (transphosphorylating;phosphoenolpyruvate-forming), EC 4.1.1.49
   ATP + Oxaloacetate ⇌ CO2 + ADP + Phosphoenolpyruvate  (cytosol)
   Genes: CP022479_1_1793

4. 2-phospho-D-glycerate hydro-lyase (phosphoenolpyruvate-forming), EC 4.2.1.11
   2-Phospho-D-glycerate ⇌ H2O + Phosphoenolpyruvate  (cytosol)
   Genes: CP022479_1_2440

5. (S)-Malate:NADP+ oxidoreductase(oxaloacetate-decarboxylating), EC 1.1.1.40
   NADP + L-Malate → CO2 + Pyruvate + NADPH  (cytosol)
   Genes: CP022479_1_1149

6. (S)-malate:NAD+ oxidoreductase, EC 1.1.1.37
   NAD + L-Malate ⇌ H+ + NADH + Oxaloacetate  (cytosol)

7. oxaloacetate carboxy-lyase (pyruvate-forming), EC 4.1.1.112
   H+ + Oxaloacetate → CO2 + Pyruvate  (cytosol)
   Genes: CP022479_1_1149 or CP022479_1_2889 or CP022479_1_388 or CP022479_1_692

8. D-Fructose-1,6-bisphosphate 1-phosphohydrolase, EC 3.1.3.11
   H2O + D-fructose-1,6-bisphosphate → Phosphate + D-fructose-6-phosphate  (cytosol)
   Genes: CP022479_1_2819

9. D-glucose-6-phosphate aldose-ketose-isomerase, EC 5.3.1.9
   D-glucose-6-phosphate ⇌ D-fructose-6-phosphate  (cytosol)
   Genes: CP022479_1_2426 or CP022479_1_963

10. beta-D-Glucose 6-phosphate ketol-isomerase, EC 5.3.1.9
   beta-D-Glucose 6-phosphate ⇌ D-fructose-6-phosphate  (cytosol)
   Genes: CP022479_1_2426 or CP022479_1_963

11. D-fructose-1,6-bisphosphate D-glyceraldehyde-3-phosphate-lyase (glycerone-phosphate-forming), EC 4.1.2.13
   D-fructose-1,6-bisphosphate ⇌ Glycerone-phosphate + Glyceraldehyde3-phosphate  (cytosol)
   Genes: CP022479_1_2121

12. D-glyceraldehyde-3-phosphate aldose-ketose-isomerase, EC 5.3.1.1
   Glyceraldehyde3-phosphate ⇌ Glycerone-phosphate  (cytosol)
   Genes: CP022479_1_2531

13. Sedoheptulose 1,7-bisphosphate D-glyceraldehyde-3-phosphate-lyase, EC 4.1.2.13
   Sedoheptulose 1,7-bisphosphate ⇌ Glycerone-phosphate + D-Erythrose4-phosphate  (cytosol)
   Genes: CP022479_1_2121

14. D-Fructose 1-phosphate D-glyceraldehyde-3-phosphate-lyase, EC 4.1.2.13
   D-fructose-1-phosphate ⇌ Glycerone-phosphate + D-Glyceraldehyde  (cytosol)
   Genes: CP022479_1_2121

15. beta-D-fructose-1,6-bisphosphate D-glyceraldehyde-3-phosphate-lyase (glycerone-phosphate-forming), EC 4.1.2.13
   1,6-di-O-phosphonato-beta-D-fructofuranose ⇌ Glycerone-phosphate + Glyceraldehyde3-phosphate  (cytosol)
   Genes: CP022479_1_2121

16. D-Glyceraldehyde-3-phosphate:NAD+ oxidoreductase(phosphorylating), EC 1.2.1.12
   Phosphate + NAD + Glyceraldehyde3-phosphate ⇌ H+ + NADH + 1,3-Bisphospho-D-glycerate  (cytosol)
   Genes: CP022479_1_2510

17. ATP:3-phospho-D-glycerate 1-phosphotransferase, EC 2.7.2.3
   ATP + 3-Phosphoglycerate ⇌ ADP + 1,3-Bisphospho-D-glycerate  (cytosol)
   Genes: CP022479_1_2530

18. 2-Phospho-D-glycerate 2,3-phosphomutase, EC 5.4.2.12
   2-Phospho-D-glycerate ⇌ 3-Phosphoglycerate  (cytosol)
   Genes: CP022479_1_2532

19. alpha-D-Glucose 6-phosphate ketol-isomerase, EC 5.3.1.9
   D-glucose-6-phosphate ⇌ beta-D-Glucose 6-phosphate  (cytosol)
   Genes: CP022479_1_2426 or CP022479_1_963

20. 3-(3,5-Diiodo-4-hydroxyphenyl)lactate:NAD+ oxidoreductase, EC 1.1.1.37
   NAD + 3-(3,5-Diiodo-4-hydroxyphenyl)lactate ⇌ H+ + NADH + 3,5-Diiodo-4-hydroxyphenylpyruvate  (cytosol)

21. 3-Phospho-D-erythronate hydro-lyase, EC 4.2.1.11
   3-Phospho-D-erythronate ⇌ H2O + Phosphoenol-4-deoxy-3-tetrulosonate  (cytosol)
   Genes: CP022479_1_2440

22. alpha-D-Glucose 6-phosphate ketol-isomerase, EC 5.3.1.9
   6-O-phosphonato-alpha-D-glucopyranose ⇌ 6-O-phosphonato-beta-D-fructofuranose  (cytosol)
   Genes: CP022479_1_2426 or CP022479_1_963

23. beta-D-Fructose 1,6-bisphosphate 1-phosphohydrolase, EC 3.1.3.11
   H2O + 1,6-di-O-phosphonato-beta-D-fructofuranose → Phosphate + 6-O-phosphonato-beta-D-fructofuranose  (cytosol)
   Genes: CP022479_1_2819

24. Fructose-bisphosphatase, EC 3.1.3.11
   H2O + 1,6-di-O-phosphonato-beta-D-fructofuranose → Phosphate + D-fructose-6-phosphate  (cytosol)
   Genes: CP022479_1_2819

Subsystem: gluconeogenesis I